Alanine and Aspartate Metabolism in Streptococcus gordonii str Challis substr CH1
Subsystem of EMBL GEMs Streptococcus gordonii str Challis substr CH1, a genome-scale metabolic model of Streptococcus gordonii str Challis substr CH1. It holds 5 reactions and 5 genes.
The model file names no subsystems; reactions are grouped by the subsystem or pathway that their identifiers have in BiGG, VMH, KEGG or MetaCyc, so a group may be only a fragment of its pathway.

- L-Alanine <=> D-Alanine in the cytosol. Alanine racemase (EC 5.1.1.1), encoded by WP_011999929.1.
- 2-Oxoglutarate + L-Alanine <=> L-Glutamate + Pyruvate in the cytosol. L-alanine transaminase (EC 2.6.1.2), encoded by WP_011999940.1.
- 2-Oxoglutarate + L-Aspartate <=> L-Glutamate + Oxaloacetate in the cytosol. Aspartate transaminase (EC 2.6.1.1), encoded by WP_011999940.1 or WP_012000687.1.
- L-Asparagine + H2O => L-Aspartate + Ammonium in the cytosol. L-asparaginase (EC 3.5.1.38), encoded by WP_011999936.1.
- L-Aspartate + ATP + L-Glutamine + H2O => AMP + L-Asparagine + L-Glutamate + H+ + Diphosphate in the cytosol. Asparagine synthase (glutamine-hydrolysing) (EC 6.3.5.4), encoded by WP_011999588.1.